Lactobacillus gigeriorum DSM 23908 = CRBIP 24.85 (Tjmoutinho/Lactobacillus): Reactions with no subsystem (part 1 of 2)
Organism: Lactobacillus gigeriorum DSM 23908 = CRBIP 24.85
238 reactions and 171 genes.

1. isohexadecanoyl-lipoteichoic acid synthesis (n=24), linked, unsubstituted, EC 2.7.8.12
   24 CDPglycerol + Diglucosyl-1,2 diisohexadecanoylglycerol <=> 24 CMP + 24 H+ + Isohexadecanoyllipoteichoic acid (n=24), linked, unsubstituted  (cytosol)
   Genes: 1423751_._3_._peg_._777

2. isohexadecanoyl-lipoteichoic acid synthesis (n=24), unlinked, D-alanine substituted
   24 ATP + 24 D-Alanine + Isohexadecanoyllipoteichoic acid (n=24), linked, unsubstituted => 24 PPi + 24 AMP + 48 H+ + Isohexadecanoyllipoteichoic acid (n=24), linked, D-alanine substituted  (cytosol)
   Genes: 1423751_._3_._peg_._1476

3. isohexadecanoyl-lipoteichoic acid synthesis (n=24), linked, glucose substituted, EC 2.4.1.52
   24 UDP-glucose + Isohexadecanoyllipoteichoic acid (n=24), linked, unsubstituted <=> 24 UDP + Isohexadecanoyllipoteichoic acid (n=24), linked, glucose substituted  (cytosol)
   Genes: 1423751_._3_._peg_._773

4. DNA replication
   => DNA replication  (cytosol)
   Genes: (1423751_._3_._peg_._1832 or 1423751_._3_._peg_._726) and (1423751_._3_._peg_._391 or 1423751_._3_._peg_._740) and 1423751_._3_._peg_._1171 and 1423751_._3_._peg_._1513 and 1423751_._3_._peg_._1649 and 1423751_._3_._peg_._1651 and 1423751_._3_._peg_._1652 and 1423751_._3_._peg_._1655 and 1423751_._3_._peg_._1656 and 1423751_._3_._peg_._1761 and 1423751_._3_._peg_._1767 and 1423751_._3_._peg_._257 and 1423751_._3_._peg_._324 and 1423751_._3_._peg_._707 and 1423751_._3_._peg_._708 and 1423751_._3_._peg_._716 and 1423751_._3_._peg_._733 and 1423751_._3_._peg_._734 and 1423751_._3_._peg_._784

5. GramPositiveBiomass auto biomass
   41.2914 ATP + 0.00793966 NAD + 0.00793966 NADP + 0.00793966 CoA + 0.00793966 FAD + 0.00793966 Pyridoxal phosphate + 0.00793966 S-Adenosyl-L-methionine + 0.261005 L-Glutamate + 0.00793966 Heme + 0.00793966 Mn2+ + 0.409331 Glycine + 0.00793966 Zn2+ + 0.267561 L-Alanine + 0.0424026 GTP + 0.323695 L-Lysine + 0.148326 L-Aspartate + 0.00793966 GSH + 0.00793966 Sulfate + 0.193398 L-Arginine + 0.0261242 CTP + 0.261005 L-Glutamine + 0.216753 L-Serine + 0.00793966 TPP + 0.00793966 Cu2+ + 0.113498 L-Methionine + 0.0282247 UTP + 0.00793966 Ca2+ + 0.0544956 L-Tryptophan + 0.176189 L-Phenylalanine + 41.257 H+ + 0.11104 L-Tyrosine + 0.056954 L-Cysteine + 0.00793966 Tetrahydrofolate + 0.00793966 Cl- + 0.34746 L-Leucine + 0.0169594 dATP + 0.00793966 Putrescine + 0.0819482 L-Histidine + 0.161028 L-Proline + 0.148326 L-Asparagine + 0.00793966 Co2+ + 0.307716 L-Valine + 0.186842 L-Threonine + 0.00793966 Calomide + 0.00793966 10-Formyltetrahydrofolate + 0.00793966 K+ + 0.00793966 Riboflavin + 0.00991762 dGTP + 0.00793966 Mg + 0.00793966 Spermidine + 0.270429 L-Isoleucine + 0.00793966 5-Methyltetrahydrofolate + 0.00991762 dCTP + 0.0169594 TTP + 0.00793966 Siroheme + 0.00180606 Bactoprenyl diphosphate + 0.00793966 Fe2+ + 0.00793966 fe3 + 0.00180606 tcam + 0.00793966 ACP + 0.00793966 2-Demethylmenaquinone 8 + 0.00793966 Menaquinone 8 + 0.00858713 phosphatidylethanolamine dioctadecanoyl + 0.00858713 Phosphatidylglycerol dioctadecanoyl + 0.00793966 Ubiquinone-8 + 0.00180606 Peptidoglycan polymer (n subunits) + 0.00180606 glycerol teichoic acid (n=45), linked, unsubstituted + 0.00180606 glycerol teichoic acid (n=45), linked, D-ala substituted + 0.00180606 glycerol teichoic acid (n=45), linked, glucose substituted + 0.00858713 Diisoheptadecanoylphosphatidylethanolamine + 0.00858713 Dianteisoheptadecanoylphosphatidylethanolamine + 0.00858713 Diisoheptadecanoylphosphatidylglycerol + 0.00858713 Dianteisoheptadecanoylphosphatidylglycerol + 0.00180606 Stearoyllipoteichoic acid (n=24), linked, unsubstituted + 0.00180606 Isoheptadecanoyllipoteichoic acid (n=24), linked, unsubstituted + 0.00180606 Anteisoheptadecanoyllipoteichoic acid (n=24), linked, unsubstituted + 0.00180606 Stearoyllipoteichoic acid (n=24), linked, glucose substituted + 0.00180606 Isoheptadecanoyllipoteichoic acid (n=24), linked, glucose substituted + 0.00180606 Anteisoheptadecanoyllipoteichoic acid (n=24), linked, glucose substituted + 0.00180606 Stearoyllipoteichoic acid (n=24), linked, N-acetyl-D-glucosamine + 0.00180606 Isoheptadecanoyllipoteichoic acid (n=24), linked, N-acetyl-D-glucosamine + 0.00180606 Anteisoheptadecanoyllipoteichoic acid (n=24), linked, N-acetyl-D-glucosamine + 0.00180606 Stearoyllipoteichoic acid (n=24), linked, D-alanine substituted + 0.00180606 Isoheptadecanoyllipoteichoic acid (n=24), linked, D-alanine substituted + 0.00180606 Anteisoheptadecanoyllipoteichoic acid (n=24), linked, D-alanine substituted + 0.00858713 Stearoylcardiolipin (B. subtilis) + 0.00858713 Isoheptadecanoylcardiolipin (B. subtilis) + 0.00858713 Anteisoheptadecanoylcardiolipin (B. subtilis) + Protein biosynthesis + DNA replication + RNA transcription => 45.354 H2O + 41.257 ADP + 41.2491 Phosphate + 0.1849 PPi + 0.00793966 Dimethylbenzimidazole + 0.00793966 Cobinamide + Biomass + 0.00793966 apo-ACP + 0.00722423 Peptidoglycan polymer (n-1 subunits)  (cytosol)

6. Peptidoglycan subunit synthesis
   Undecaprenyl-diphospho-N-acetylmuramoyl--N-acetylglucosamine-L-ala-D-glu-meso-2-6-diaminopimeloyl-D-ala-D-ala + Peptidoglycan polymer (n-1 subunits) <=> Bactoprenyl diphosphate + Peptidoglycan polymer (n subunits)  (cytosol)
   Genes: 1423751_._3_._peg_._305 or 1423751_._3_._peg_._684

7. Teichoic acid (glucose substituted) export, EC 3.6.3.40
   Prenol-45n teichoic acid-glucose substituted + Peptidoglycan polymer (n-1 subunits) => H+ + Undecaprenylphosphate + glycerol teichoic acid (n=45), linked, glucose substituted  (cytosol)

8. Teichoic acid (D-alanine substituted) export, EC 3.6.3.40
   Prenol-45n teichoic acid-alanine substituted + Peptidoglycan polymer (n-1 subunits) => H+ + Undecaprenylphosphate + glycerol teichoic acid (n=45), linked, D-ala substituted  (cytosol)

9. Teichoic acid (unsubstituted) export, EC 3.6.3.40
   Prenol-45n teichoic acid + Peptidoglycan polymer (n-1 subunits) => H+ + Undecaprenylphosphate + glycerol teichoic acid (n=45), linked, unsubstituted  (cytosol)

10. aminopeptidase, EC 3.4.13.18
   H2O + gly-asp-L <=> Glycine + L-Aspartate  (cytosol)
   Genes: 1423751_._3_._peg_._197 or 1423751_._3_._peg_._1525

11. Gly-Phe aminopeptidase, EC 3.4.11.2
   H2O + Gly-Phe <=> Glycine + L-Phenylalanine  (cytosol)
   Genes: 1423751_._3_._peg_._197 or 1423751_._3_._peg_._1525

12. aminopeptidase, EC 3.4.13.18
   H2O + L-alanylglycine <=> Glycine + L-Alanine  (cytosol)
   Genes: 1423751_._3_._peg_._197 or 1423751_._3_._peg_._1525

13. Gly-Try aminopeptidase, EC 3.4.11.2
   H2O + Gly-Tyr <=> Glycine + L-Tyrosine  (cytosol)
   Genes: 1423751_._3_._peg_._197 or 1423751_._3_._peg_._1525

14. aminopeptidase, EC 3.4.13.18
   H2O + Gly-Gln <=> Glycine + L-Glutamine  (cytosol)
   Genes: 1423751_._3_._peg_._197 or 1423751_._3_._peg_._1525

15. Gly-Cys aminopeptidase, EC 3.4.11.2
   H2O + Gly-Cys <=> Glycine + L-Cysteine  (cytosol)
   Genes: 1423751_._3_._peg_._197 or 1423751_._3_._peg_._1525

16. methionyl aminopeptidase
   H2O + gly-glu-L <=> L-Glutamate + Glycine  (cytosol)
   Genes: 1423751_._3_._peg_._197 or 1423751_._3_._peg_._1525

17. 10-Formyltetrahydrofolate:L-glutamate ligase (ADP-forming), EC 6.3.2.12, 6.3.2.17
   ATP + L-Glutamate + 10-Formyltetrahydrofolate => ADP + Phosphate + H+ + 10-Formyl-THF-L-glutamate  (cytosol)
   Genes: 1423751_._3_._peg_._41 and 1423751_._3_._peg_._41

18. methionyl aminopeptidase
   H2O + ala-L-glu-L <=> L-Glutamate + L-Alanine  (cytosol)
   Genes: 1423751_._3_._peg_._197 or 1423751_._3_._peg_._1525

19. 4-Hydroxy-L-glutamate:2-oxoglutarate aminotransferase, EC 2.6.1.23
   2-Oxoglutarate + 4-Hydroxy-L-glutamate <=> L-Glutamate + 4-Hydroxy-2-oxoglutarate  (cytosol)
   Genes: 1423751_._3_._peg_._1578 or 1423751_._3_._peg_._81

20. ATP:L-glutamate 1-phosphotransferase, EC 2.7.2.13
   ATP + L-Glutamate + H+ <=> ADP + L-Glutamyl 1-phosphate  (cytosol)
   Genes: 1423751_._3_._peg_._122

21. methionyl aminopeptidase
   H2O + ala-L-Thr-L <=> L-Alanine + L-Threonine  (cytosol)
   Genes: 1423751_._3_._peg_._197 or 1423751_._3_._peg_._1525

22. aminopeptidase, EC 3.4.13.18
   H2O + Ala-Gln <=> L-Alanine + L-Glutamine  (cytosol)
   Genes: 1423751_._3_._peg_._197 or 1423751_._3_._peg_._1525

23. aminopeptidase, EC 3.4.13.18
   H2O + ala-L-asp-L <=> L-Alanine + L-Aspartate  (cytosol)
   Genes: 1423751_._3_._peg_._197 or 1423751_._3_._peg_._1525

24. aminopeptidase, EC 3.4.13.18
   H2O + Ala-His <=> L-Alanine + L-Histidine  (cytosol)
   Genes: 1423751_._3_._peg_._197 or 1423751_._3_._peg_._1525

25. methionyl aminopeptidase
   H2O + H+ + met-L-ala-L <=> L-Alanine + L-Methionine  (cytosol)
   Genes: 1423751_._3_._peg_._197 or 1423751_._3_._peg_._1525

26. aminopeptidase, EC 3.4.13.18
   H2O + Gly-Met <=> Glycine + L-Methionine  (cytosol)
   Genes: 1423751_._3_._peg_._197 or 1423751_._3_._peg_._1525

27. Gly-Leu aminopeptidase, EC 3.4.11.2
   H2O + Gly-Leu <=> Glycine + L-Leucine  (cytosol)
   Genes: 1423751_._3_._peg_._197 or 1423751_._3_._peg_._1525

28. Glycodeoxycholate amidohydrolase, EC 3.5.1.24
   H2O + Glycodeoxycholate <=> Glycine + Deoxycholate  (cytosol)
   Genes: 1423751_._3_._peg_._781

29. methionyl aminopeptidase
   H2O + gly-asn-L <=> Glycine + L-Asparagine  (cytosol)
   Genes: 1423751_._3_._peg_._197 or 1423751_._3_._peg_._1525

30. Taurodeoxycholate amidohydrolase, EC 3.5.1.24
   H2O + Taurodeoxycholate <=> Taurine + Deoxycholate  (cytosol)
   Genes: 1423751_._3_._peg_._781

31. thiazole phosphate synthesis
   ATP + L-Tyrosine + L-Cysteine + 1-deoxy-D-xylulose5-phosphate => H2O + CO2 + PPi + AMP + L-Alanine + 2 H+ + 4-Methyl-5--2-phosphoethyl-thiazole + 4-Hydroxy-benzylalcohol  (cytosol)
   Genes: 1423751_._3_._peg_._14

32. ATP:D-ribose-5-phosphate 1-phosphotransferase, EC 2.7.1.18
   ATP + H+ + ribose-5-phosphate <=> ADP + Ribose 1,5-bisphosphate  (cytosol)
   Genes: 1423751_._3_._peg_._69

33. isohexadecanoyl-phosphatidate cytidylyltransferase, EC 2.7.7.41
   CTP + 1,2-diisohexadecanoyl-sn-glycerol 3-phosphate <=> PPi + H+ + CDP-1,2-diisohexadecanoylglycerol  (cytosol)
   Genes: 1423751_._3_._peg_._231

34. isohexadecanoyl-CDPdiacylglycerol:sn-glycerol-3-phosphate 3-phosphatidyltransferase, EC 2.7.8.5
   Glycerol-3-phosphate + CDP-1,2-diisohexadecanoylglycerol <=> CMP + Diisohexadecanoylphosphatidylglycerophosphate  (cytosol)
   Genes: 1423751_._3_._peg_._159

35. rxn03463, EC 2.4.99.8
   CMP-N-acetylneuraminate + GT1a <=> CMP + H+ + GQ1  (cytosol)
   Genes: 1423751_._3_._peg_._1518

36. ATP:nucleoside-phosphate phosphotransferase, EC 2.7.4.4
   ATP + Nucleoside phosphate <=> ADP + NDP  (cytosol)
   Genes: 1423751_._3_._peg_._1515

37. CDP-diacylglycerol synthetase (n-C14:1), EC 2.7.7.41
   CTP + 1,2-ditetradec-7-enoyl-sn-glycerol 3-phosphate <=> PPi + H+ + CDP-1,2-ditetradec-7-enoylglycerol  (cytosol)
   Genes: 1423751_._3_._peg_._231

38. Phosphatidylglycerol synthase (n-C14:1), EC 2.7.8.5
   Glycerol-3-phosphate + CDP-1,2-ditetradec-7-enoylglycerol <=> CMP + Phosphatidylglycerophosphate ditetradec-7-enoyl  (cytosol)
   Genes: 1423751_._3_._peg_._159

39. Glycerophosphodiester phosphodiesterase (Glycerophosphoglycerol), EC 3.1.4.46
   H2O + Glycerophosphoglycerol <=> H+ + Glycerol-3-phosphate + Glycerol  (cytosol)
   Genes: 1423751_._3_._peg_._1016

40. isopentadecanoyl-CDPdiacylglycerol:sn-glycerol-3-phosphate 3-phosphatidyltransferase, EC 2.7.8.5
   Glycerol-3-phosphate + CDP-1,2-diisopentadecanoylglycerol <=> CMP + Diisopentadecanoylphosphatidylglycerophosphate  (cytosol)
   Genes: 1423751_._3_._peg_._159

41. anteisopentadecanoyl-CDPdiacylglycerol:sn-glycerol-3-phosphate 3-phosphatidyltransferase, EC 2.7.8.5
   Glycerol-3-phosphate + CDP-1,2-dianteisopentadecanoylglycerol <=> CMP + Dianteisopentadecanoylphosphatidylglycerophosphate  (cytosol)
   Genes: 1423751_._3_._peg_._159

42. Phosphatidylglycerol synthase (n-C16:0), EC 2.7.8.5
   Glycerol-3-phosphate + CDP-1,2-dihexadecanoylglycerol <=> CMP + Phosphatidylglycerophosphate dihexadecanoyl  (cytosol)
   Genes: 1423751_._3_._peg_._159

43. Phosphatidylglycerol synthase (n-C18:1), EC 2.7.8.5
   Glycerol-3-phosphate + CDP-1,2-dioctadec-11-enoylglycerol <=> CMP + Phosphatidylglycerophosphate dioctadec-11-enoyl  (cytosol)
   Genes: 1423751_._3_._peg_._159

44. Phosphatidylglycerol synthase (n-C18:0), EC 2.7.8.5
   Glycerol-3-phosphate + CDP-1,2-dioctadecanoylglycerol <=> CMP + Phosphatidylglycerophosphate dioctadecanoyl  (cytosol)
   Genes: 1423751_._3_._peg_._159

45. anteisoheptadecanoyl-CDPdiacylglycerol:sn-glycerol-3-phosphate 3-phosphatidyltransferase, EC 2.7.8.5
   Glycerol-3-phosphate + CDP-1,2-dianteisoheptadecanoylglycerol <=> CMP + Dianteisoheptadecanoylphosphatidylglycerophosphate  (cytosol)
   Genes: 1423751_._3_._peg_._159

46. anteisoheptadecanoyl-Phosphatidylglycerophosphate phosphohydrolase, EC 3.1.3.27
   H2O + Dianteisoheptadecanoylphosphatidylglycerophosphate => Phosphate + H+ + Dianteisoheptadecanoylphosphatidylglycerol  (cytosol)

47. anteisoheptadecanoyl-cardiolipin synthase
   2 Dianteisoheptadecanoylphosphatidylglycerol => Glycerol + Anteisoheptadecanoylcardiolipin (B. subtilis)  (cytosol)

48. Phosphatidylglycerol synthase (n-C14:0), EC 2.7.8.5
   Glycerol-3-phosphate + CDP-1,2-ditetradecanoylglycerol <=> CMP + Phosphatidylglycerophosphate ditetradecanoyl  (cytosol)
   Genes: 1423751_._3_._peg_._159

49. isoheptadecanoyl-CDPdiacylglycerol:sn-glycerol-3-phosphate 3-phosphatidyltransferase, EC 2.7.8.5
   Glycerol-3-phosphate + CDP-1,2-diisoheptadecanoylglycerol <=> CMP + Diisoheptadecanoylphosphatidylglycerophosphate  (cytosol)
   Genes: 1423751_._3_._peg_._159

50. isoheptadecanoyl-Phosphatidylglycerophosphate phosphohydrolase, EC 3.1.3.27
   H2O + Diisoheptadecanoylphosphatidylglycerophosphate => Phosphate + H+ + Diisoheptadecanoylphosphatidylglycerol  (cytosol)

51. isoheptadecanoyl-cardiolipin synthase
   2 Diisoheptadecanoylphosphatidylglycerol => Glycerol + Isoheptadecanoylcardiolipin (B. subtilis)  (cytosol)

52. isotetradecanoyl-CDPdiacylglycerol:sn-glycerol-3-phosphate 3-phosphatidyltransferase, EC 2.7.8.5
   Glycerol-3-phosphate + CDP-1,2-diisotetradecanoylglycerol <=> CMP + Diisotetradecanoylphosphatidylglycerophosphate  (cytosol)
   Genes: 1423751_._3_._peg_._159

53. Phosphatidylglycerol synthase (n-C12:0), EC 2.7.8.5
   Glycerol-3-phosphate + CDP-1,2-didodecanoylglycerol <=> CMP + Phosphatidylglycerophosphate didodecanoyl  (cytosol)
   Genes: 1423751_._3_._peg_._159

54. Phosphatidylglycerol synthase (n-C16:1), EC 2.7.8.5
   Glycerol-3-phosphate + CDP-1,2-dihexadec-9-enoylglycerol <=> CMP + Phosphatidylglycerophosphate dihexadec-9-enoyl  (cytosol)
   Genes: 1423751_._3_._peg_._159

55. anteisoheptadecanoyl-glycerol-3-phosphate O-acyltransferase, EC 2.3.1.15
   Glycerol-3-phosphate + fa12coa => CoA + 1-anteisoheptadecanoyl-sn-glycerol 3-phosphate  (cytosol)

56. anteisoheptadecanoyl-1-acylglycerol-3-phosphate O-acyltransferase, EC 2.3.1.51
   fa12coa + 1-anteisoheptadecanoyl-sn-glycerol 3-phosphate => CoA + H+ + 1,2-dianteisoheptadecanoyl-sn-glycerol 3-phosphate  (cytosol)

57. anteisoheptadecanoyl-phosphatidate cytidylyltransferase, EC 2.7.7.41
   CTP + 1,2-dianteisoheptadecanoyl-sn-glycerol 3-phosphate <=> PPi + H+ + CDP-1,2-dianteisoheptadecanoylglycerol  (cytosol)
   Genes: 1423751_._3_._peg_._231

58. anteisoheptadecanoyl-CDPdiacylglycerol-serine O-phosphatidyltransferase, EC 2.7.8.8
   L-Serine + CDP-1,2-dianteisoheptadecanoylglycerol => CMP + 2 H+ + Dianteisoheptadecanoylphosphatidylserine  (cytosol)

59. anteisoheptadecanoyl-phosphatidylserine decarboxylase, EC 4.1.1.65
   2 H+ + Dianteisoheptadecanoylphosphatidylserine => CO2 + Dianteisoheptadecanoylphosphatidylethanolamine  (cytosol)

60. anteisoheptadecanoyl-Diacylglycerol kinase, EC 2.7.1.107
   ADP + 1,2-dianteisoheptadecanoyl-sn-glycerol 3-phosphate => ATP + 1,2-Dianteisoheptadecanoyl-sn-glycerol  (cytosol)

61. anteisoheptadecanoyl-UDP-glucosyltransferase (monoglucosyl)
   UDP-glucose + 1,2-Dianteisoheptadecanoyl-sn-glycerol => UDP + Monoglucosyl-1,2 dianteisoheptadecanoylglycerol  (cytosol)

62. anteisoheptadecanoyl-UDP-glucosyltransferase (diglucosyl)
   UDP-glucose + Monoglucosyl-1,2 dianteisoheptadecanoylglycerol => UDP + Diglucosyl-1,2 dianteisoheptadecanoylglycerol  (cytosol)

63. anteisoheptadecanoyl-lipoteichoic acid synthesis (n=24), linked, unsubstituted, EC 2.7.8.12
   24 CDPglycerol + Diglucosyl-1,2 dianteisoheptadecanoylglycerol <=> 24 CMP + 24 H+ + Anteisoheptadecanoyllipoteichoic acid (n=24), linked, unsubstituted  (cytosol)
   Genes: 1423751_._3_._peg_._777

64. anteisoheptadecanoyl-lipoteichoic acid synthesis (n=24), linked, glucose substituted, EC 2.4.1.52
   24 UDP-glucose + Anteisoheptadecanoyllipoteichoic acid (n=24), linked, unsubstituted <=> 24 UDP + Anteisoheptadecanoyllipoteichoic acid (n=24), linked, glucose substituted  (cytosol)
   Genes: 1423751_._3_._peg_._773

65. anteisoheptadecanoyl-lipoteichoic acid synthesis (n=24), unlinked, D-alanine substituted
   24 ATP + 24 D-Alanine + Anteisoheptadecanoyllipoteichoic acid (n=24), linked, unsubstituted => 24 PPi + 24 AMP + 48 H+ + Anteisoheptadecanoyllipoteichoic acid (n=24), linked, D-alanine substituted  (cytosol)
   Genes: 1423751_._3_._peg_._1476

66. anteisoheptadecanoyl-lipoteichoic acid synthesis (n=24), linked, N-acetylglucosamine substituted, EC 2.7.8.-
   24 UDP-N-acetylglucosamine + Anteisoheptadecanoyllipoteichoic acid (n=24), linked, unsubstituted => 24 UDP + Anteisoheptadecanoyllipoteichoic acid (n=24), linked, N-acetyl-D-glucosamine  (cytosol)

67. Lysophospholipase L2 (2-acylglycerophosphotidate, n-C18:0), EC 3.1.1.5
   2 H+ + Glycerol-3-phosphate + ocdca => H2O + 2-octadecanoyl-sn-glycerol 3-phosphate  (cytosol)

68. Phospholipase A1 (phosphatidate, n-C18:0) (periplasm), EC 3.1.1.32
   H+ + ocdca + 2-octadecanoyl-sn-glycerol 3-phosphate => H2O + 1,2-dioctadecanoyl-sn-glycerol 3-phosphate  (cytosol)

69. CDP-diacylglycerol synthetase (n-C18:0), EC 2.7.7.41
   CTP + 1,2-dioctadecanoyl-sn-glycerol 3-phosphate <=> PPi + H+ + CDP-1,2-dioctadecanoylglycerol  (cytosol)
   Genes: 1423751_._3_._peg_._231

70. diacylglycerol kinase (n-C18:0), EC 2.7.1.107
   ADP + 1,2-dioctadecanoyl-sn-glycerol 3-phosphate => ATP + 1,2-Diacyl-sn-glycerol dioctadecanoyl  (cytosol)

71. stearoyl-UDP-glucosyltransferase (monoglucosyl)
   UDP-glucose + 1,2-Diacyl-sn-glycerol dioctadecanoyl => UDP + Monoglucosyl-1,2 distearoylglycerol  (cytosol)

72. stearoyl-UDP-glucosyltransferase (diglucosyl)
   UDP-glucose + Monoglucosyl-1,2 distearoylglycerol => UDP + Diglucosyl-1,2 distearoylglycerol  (cytosol)

73. stearoyl-lipoteichoic acid synthesis (n=24), linked, unsubstituted, EC 2.7.8.12
   24 CDPglycerol + Diglucosyl-1,2 distearoylglycerol <=> 24 CMP + 24 H+ + Stearoyllipoteichoic acid (n=24), linked, unsubstituted  (cytosol)
   Genes: 1423751_._3_._peg_._777

74. stearoyl-lipoteichoic acid synthesis (n=24), linked, glucose substituted, EC 2.4.1.52
   24 UDP-glucose + Stearoyllipoteichoic acid (n=24), linked, unsubstituted <=> 24 UDP + Stearoyllipoteichoic acid (n=24), linked, glucose substituted  (cytosol)
   Genes: 1423751_._3_._peg_._773

75. stearoyl-lipoteichoic acid synthesis (n=24), unlinked, D-alanine substituted
   24 ATP + 24 D-Alanine + Stearoyllipoteichoic acid (n=24), linked, unsubstituted => 24 PPi + 24 AMP + 48 H+ + Stearoyllipoteichoic acid (n=24), linked, D-alanine substituted  (cytosol)
   Genes: 1423751_._3_._peg_._1476

76. stearoyl-lipoteichoic acid synthesis (n=24), linked, N-acetylglucosamine substituted, EC 2.7.8.-
   24 UDP-N-acetylglucosamine + Stearoyllipoteichoic acid (n=24), linked, unsubstituted => 24 UDP + Stearoyllipoteichoic acid (n=24), linked, N-acetyl-D-glucosamine  (cytosol)

77. isoheptadecanoyl-glycerol-3-phosphate O-acyltransferase, EC 2.3.1.15
   Glycerol-3-phosphate + fa11coa => CoA + 1-isoheptadecanoyl-sn-glycerol 3-phosphate  (cytosol)

78. isoheptadecanoyl-1-acylglycerol-3-phosphate O-acyltransferase, EC 2.3.1.51
   fa11coa + 1-isoheptadecanoyl-sn-glycerol 3-phosphate => CoA + H+ + 1,2-diisoheptadecanoyl-sn-glycerol 3-phosphate  (cytosol)

79. isoheptadecanoyl-phosphatidate cytidylyltransferase, EC 2.7.7.41
   CTP + 1,2-diisoheptadecanoyl-sn-glycerol 3-phosphate <=> PPi + H+ + CDP-1,2-diisoheptadecanoylglycerol  (cytosol)
   Genes: 1423751_._3_._peg_._231

80. isoheptadecanoyl-CDPdiacylglycerol-serine O-phosphatidyltransferase, EC 2.7.8.8
   L-Serine + CDP-1,2-diisoheptadecanoylglycerol => CMP + 2 H+ + Diisoheptadecanoylphosphatidylserine  (cytosol)

81. isoheptadecanoyl-phosphatidylserine decarboxylase, EC 4.1.1.65
   2 H+ + Diisoheptadecanoylphosphatidylserine => CO2 + Diisoheptadecanoylphosphatidylethanolamine  (cytosol)

82. isoheptadecanoyl-phosphatidic acid phosphatase, EC 3.1.3.4
   H2O + 1,2-diisoheptadecanoyl-sn-glycerol 3-phosphate => Phosphate + H+ + 1,2-Diisoheptadecanoyl-sn-glycerol  (cytosol)

83. isoheptadecanoyl-UDP-glucosyltransferase (monoglucosyl)
   UDP-glucose + 1,2-Diisoheptadecanoyl-sn-glycerol => UDP + Monoglucosyl-1,2 diisoheptadecanoylglycerol  (cytosol)

84. isoheptadecanoyl-UDP-glucosyltransferase (diglucosyl)
   UDP-glucose + Monoglucosyl-1,2 diisoheptadecanoylglycerol => UDP + Diglucosyl-1,2 diisoheptadecanoylglycerol  (cytosol)

85. isoheptadecanoyl-lipoteichoic acid synthesis (n=24), linked, unsubstituted, EC 2.7.8.12
   24 CDPglycerol + Diglucosyl-1,2 diisoheptadecanoylglycerol <=> 24 CMP + 24 H+ + Isoheptadecanoyllipoteichoic acid (n=24), linked, unsubstituted  (cytosol)
   Genes: 1423751_._3_._peg_._777

86. isoheptadecanoyl-lipoteichoic acid synthesis (n=24), linked, glucose substituted, EC 2.4.1.52
   24 UDP-glucose + Isoheptadecanoyllipoteichoic acid (n=24), linked, unsubstituted <=> 24 UDP + Isoheptadecanoyllipoteichoic acid (n=24), linked, glucose substituted  (cytosol)
   Genes: 1423751_._3_._peg_._773

87. isoheptadecanoyl-lipoteichoic acid synthesis (n=24), unlinked, D-alanine substituted
   24 ATP + 24 D-Alanine + Isoheptadecanoyllipoteichoic acid (n=24), linked, unsubstituted => 24 PPi + 24 AMP + 48 H+ + Isoheptadecanoyllipoteichoic acid (n=24), linked, D-alanine substituted  (cytosol)
   Genes: 1423751_._3_._peg_._1476

88. isoheptadecanoyl-lipoteichoic acid synthesis (n=24), linked, N-acetylglucosamine substituted, EC 2.7.8.-
   24 UDP-N-acetylglucosamine + Isoheptadecanoyllipoteichoic acid (n=24), linked, unsubstituted => 24 UDP + Isoheptadecanoyllipoteichoic acid (n=24), linked, N-acetyl-D-glucosamine  (cytosol)

89. NADH dehydrogenase (menaquinone-8 & 0 protons), EC 1.6.5.3
   NADH + H+ + Menaquinone 8 => NAD + Menaquinol 8  (cytosol)
   Genes: 1423751_._3_._peg_._1380

90. quinone reductase, EC 1.6.5.2, 1.6.5.3
   NADH + H+ + 2-Demethylmenaquinone 8 <=> NAD + 2-Demethylmenaquinol 8  (cytosol)
   Genes: 1423751_._3_._peg_._1380

91. rxn03185, EC 2.4.99.8
   CMP-N-acetylneuraminate + GD1a <=> CMP + H+ + GT1b  (cytosol)
   Genes: 1423751_._3_._peg_._1518

92. ATP:sedoheptulose 1-phosphotransferase, EC 2.7.1.3
   ATP + Volemulose <=> ADP + Sedoheptulose 1-phosphate  (cytosol)
   Genes: 1423751_._3_._peg_._382

93. reduced-riboflavin:NAD+ oxidoreductase, EC 1.5.1.30, 1.5.1.41
   NADH + 2 H+ + Riboflavin <=> NAD + Reduced riboflavin  (cytosol)
   Genes: 1423751_._3_._peg_._1521

94. NAD kinase (dTTP), EC 2.7.1.23
   NAD + TTP <=> NADP + H+ + dTDP  (cytosol)
   Genes: 1423751_._3_._peg_._173

95. methionyl aminopeptidase
   H2O + gly-pro-L => Glycine + L-Proline  (cytosol)
   Genes: 1423751_._3_._peg_._197 or 1423751_._3_._peg_._1525

96. isotetradecanoyl-phosphatidate cytidylyltransferase, EC 2.7.7.41
   CTP + 1,2-diisotetradecanoyl-sn-glycerol 3-phosphate <=> PPi + H+ + CDP-1,2-diisotetradecanoylglycerol  (cytosol)
   Genes: 1423751_._3_._peg_._231

97. Biuret amidohydrolase, EC 3.5.1.84
   H2O + H+ + Biuret <=> CO2 + NH3 + Urea  (cytosol)
   Genes: 1423751_._3_._peg_._1423 or 1423751_._3_._peg_._2

98. Undecaprenyl-diphospho-N-acetylmuramoyl-(N-acetylglucosamine)-, EC 6.3.1.2
   ATP + NH3 + Undecaprenyl-diphospho-N-acetylmuramoyl-(N-acetylglucosamine)-L-alanyl-D-glutamyl-L-lysyl-D-alanyl-D-alanine => ADP + Phosphate + H+ + Undecaprenyl-diphospho-N-acetylmuramoyl-(N-acetylglucosamine)-L-alanyl-D-glutaminyl-L-lysyl-D-alanyl-D-alanine  (cytosol)
   Genes: 1423751_._3_._peg_._1538

99. guanylate kinase (GMP:dATP)
   H+ + dATP + GMP <=> GDP + dADP  (cytosol)
   Genes: 1423751_._3_._peg_._1515

100. rxn03282, EC 1.1.1.1
   NAD + 5beta-Cholestane-3alpha,7alpha,26-triol <=> NADH + H+ + 3alpha,7alpha-Dihydroxy-5beta-cholestan-26-al  (cytosol)
   Genes: 1423751_._3_._peg_._1487 or 1423751_._3_._peg_._345

101. Isomaltose 6-alpha-D-glucanohydrolase, EC 3.2.1.10
   H2O + Brachiose => 2 D-Glucose  (cytosol)
   Genes: 1423751_._3_._peg_._546

102. Maltodextrin glucosidase (maltopentaose)
   H2O + Maltopentaose <=> D-Glucose + Maltotetraose  (cytosol)
   Genes: 1423751_._3_._peg_._546

103. D-Glucose-1-phosphate:D-glucose-1-phosphate 6-phosphotransferase, EC 2.7.1.41
   2 H+ + 2 Glucose-1-phosphate <=> D-Glucose + D-glucose-1,6-biphosphate  (cytosol)
   Genes: 1423751_._3_._peg_._479

104. Maltodextrin glucosidase (maltohexaose)
   H2O + Maltohexaose <=> D-Glucose + Maltopentaose  (cytosol)
   Genes: 1423751_._3_._peg_._546

105. Maltodextrin glucosidase (maltotetraose)
   H2O + Maltotetraose <=> D-Glucose + Amylotriose  (cytosol)
   Genes: 1423751_._3_._peg_._546

106. D-glucose aldose-ketose-isomerase, EC 5.3.1.5
   D-Glucose <=> D-Fructose  (cytosol)
   Genes: 1423751_._3_._peg_._74

107. ATP:D-fructose 6-phosphotransferase, EC 2.7.1.1, 2.7.1.4
   ATP + D-Fructose <=> ADP + H+ + D-fructose-6-phosphate  (cytosol)
   Genes: 1423751_._3_._peg_._1643

108. ITP:D-fructose-6-phosphate 1-phosphotransferase, EC 2.7.1.11
   ITP + D-fructose-6-phosphate <=> H+ + IDP + D-fructose-1,6-bisphosphate  (cytosol)
   Genes: 1423751_._3_._peg_._1684 or 1423751_._3_._peg_._1685

109. UTP:D-fructose-6-phosphate 1-phosphotransferase, EC 2.7.1.11
   UTP + D-fructose-6-phosphate <=> UDP + H+ + D-fructose-1,6-bisphosphate  (cytosol)
   Genes: 1423751_._3_._peg_._1684 or 1423751_._3_._peg_._1685

110. ADP:D-fructose-6-phosphate 1-phosphotransferase, EC 2.7.1.146
   ADP + D-fructose-6-phosphate <=> AMP + 2 H+ + D-fructose-1,6-bisphosphate  (cytosol)
   Genes: 1423751_._3_._peg_._581

111. CTP:D-fructose-6-phosphate 1-phosphotransferase, EC 2.7.1.11
   CTP + D-fructose-6-phosphate <=> H+ + CDP + D-fructose-1,6-bisphosphate  (cytosol)
   Genes: 1423751_._3_._peg_._1684 or 1423751_._3_._peg_._1685

112. D-Mannitol-1-phosphate:NAD+ 5-oxidoreductase, EC 1.1.1.17
   NAD + D-mannitol-1-phosphate <=> NADH + H+ + D-fructose-6-phosphate  (cytosol)
   Genes: (1423751_._3_._peg_._101 or 1423751_._3_._peg_._103) or (1423751_._3_._peg_._101 or 1423751_._3_._peg_._103)

113. D-mannose-6-phosphate aldose-ketose-isomerase, EC 5.3.1.8
   D-mannose-6-phosphate <=> D-fructose-6-phosphate  (cytosol)
   Genes: 1423751_._3_._peg_._80

114. D-glucose-6-phosphate aldose-ketose-isomerase, EC 5.3.1.9
   D-glucose-6-phosphate <=> D-fructose-6-phosphate  (cytosol)
   Genes: 1423751_._3_._peg_._74